Glycine, serine and threonine metabolism in an organism or community that the file does not name
Subsystem of SRR9206155.asm1 (Gibbons-Lab/2021_microbiome_course_data), a genome-scale metabolic model of an organism or community that the file does not name. It holds 6 reactions and 9 genes.
The model file names no subsystems; reactions are grouped by the subsystem or pathway that their identifiers have in BiGG, VMH, KEGG or MetaCyc, so a group may be only a fragment of its pathway.

reaction | equation | compartment | EC | gene rule | PMID
CHOLD3 | Choline + NADP+ -> Betaine aldehyde + H+ + NADPH | cytosol | - | k141_27_97 | -
Glycine-cleavage complex | Glycine + H+ + Lipoylprotein S2X -> S Aminomethyldihydrolipoylprotein CH6NS2X + CO2 | cytosol | 1.4.4.2 | k141_1_129 or (k141_134_6 and k141_1_129) or (k141_1_129 and k141_29_4 and k141_72_72) | -
2-Oxobutanoate dehydrogenase, cytosolic | 2-Oxobutanoate + CoA + NAD+ -> CO2 + NADH + Propanoyl-CoA | cytosol | - | (k141_101_31 and k141_30_29) or (k141_30_29 and k141_72_72) | -
SERDA | L-Serine -> 2-aminoprop-2-enoate + H2O + H+ | cytosol | - | k141_28_12 | -
APDH | 2-aminoprop-2-enoate + H2O + H+ -> Ammonium + Pyruvate | cytosol | - | - | -
Serine racemase | L-Serine <-> D-Serine | cytosol | 5.1.1.10, 5.1.1.18 | k141_135_40 | -